One subsystem of ZS_bin_9_pep (JianfengLiu1/Biohydrogen_GEMs_iMeta), a genome-scale metabolic model of an organism or community that the file does not name: 11 reactions and 11 genes.
The model file names no subsystems; reactions are grouped by the subsystem or pathway that their identifiers have in BiGG, VMH, KEGG or MetaCyc, so a group may be only a fragment of its pathway.

reaction | equation | compartment | EC | gene rule | PMID
Alanine glyoxylate aminotransferase  irreversible | L-Alanine + Glyoxylate <=> Glycine + Pyruvate | cytosol | 2.6.1.44 | ZS_bin_9_GM001564 | -
Glycine hydroxymethyltransferase, reversible | L-Serine + 5,6,7,8-Tetrahydrofolate <=> Glycine + H2O + 5,10-Methylenetetrahydrofolate | cytosol | 2.1.2.1 | ZS_bin_9_GM001071 | -
Glycine C-acetyltransferase | Acetyl-CoA + Glycine <=> L-2-Amino-3-oxobutanoate + CoA | cytosol | 2.3.1.29, 2.3.1.37 | ZS_bin_9_GM000621 or ZS_bin_9_GM001533 | -
D-serine dehydrogenase | NADP+ + D-Serine <=> 2-Aminomalonate semialdehyde + H+ + NADPH | cytosol | - | ZS_bin_9_GM000855 | -
L-serine dehydrogenase | NADP+ + L-Serine <=> 2-Aminomalonate semialdehyde + H+ + NADPH | cytosol | 1.1.1.276 | ZS_bin_9_GM000855 | -
Glycerate kinase | ATP + (R)-Glycerate => D-Glycerate 2-phosphate + ADP + H+ | cytosol | 2.7.1.165, 2.7.1.31 | ZS_bin_9_GM000459 | -
Phosphoglycerate dehydrogenase | 3-Phospho-D-glycerate + NAD+ => 3-Phosphohydroxypyruvate + H+ + NADH | cytosol | 1.1.1.95 | ZS_bin_9_GM000305 | -
Phosphoserine transaminase | 3-Phosphohydroxypyruvate + L-Glutamate => 2-Oxoglutarate + O-Phospho-L-serine | cytosol | 2.6.1.52 | ZS_bin_9_GM000306 | -
Sarcosine oxidase | H2O + O2 + Sarcosine => Formaldehyde + Glycine + Hydrogen peroxide | cytosol | 1.5.3.1 | - | -
L-serine deaminase | L-Serine => Ammonium + Pyruvate | cytosol | 4.3.1.15, 4.3.1.17, 4.3.1.19 | ZS_bin_9_GM000006 or ZS_bin_9_GM001322 | -
L-threonine dehydrogenase | NAD+ + L-Threonine => L-2-Amino-3-oxobutanoate + H+ + NADH | cytosol | 1.1.1.103 | ZS_bin_9_GM001015 | -

Genes: ZS_bin_9_GM001564, ZS_bin_9_GM000855, ZS_bin_9_GM001071, ZS_bin_9_GM000621, ZS_bin_9_GM001533, ZS_bin_9_GM000459, ZS_bin_9_GM000305, ZS_bin_9_GM000306, ZS_bin_9_GM000006, ZS_bin_9_GM001322, ZS_bin_9_GM001015

Subsystem: Glycine and Serine Metabolism